Exchange and demand reactions in Rubrobacter aplysinae RV113
Subsystem of EMBL GEMs Rubrobacter aplysinae RV113, a genome-scale metabolic model of Rubrobacter aplysinae RV113. It holds 131 reactions.

Boundary reactions, extracellular space, both ways: H2O; 2-Dehydro-D-gluconate; H+; 2-Phosphoglycolate; 3-Methylbutanoic acid; 3-Oxoadipate; 4-Hydroxybenzoate; L-Alanine; 4-Hydroxy-L-threonine; Chloride; L-alanine-D-glutamate-meso-2,6-diaminoheptanedioate-D-alanine; Dextrin; L Arabinitol; 4-Aminobutanoate; Acetoacetate; Acetaldehyde; N-Acetyl-D-glucosamine; Choline; Phosphate; Ammonium; Adenine; Agmatine; L-Asparagine; L-Cysteine; D-Alanine; L-Glutamine; Glycine; L-Arginine; Cys-Gly; N-Acetyl-D-glucosamine(anhydrous)N-Acetylmuramic acid; D Arabinose; Fe3+; L-Lysine; Ornithine; L-Aspartate; Potassium; L-Proline; Butanesulfonate; Butyrate (n-C4:0); Benzyl alcohol; Benzoate; Calcium; Catechol; Choline sulfate; Citrate; Magnesium; Mn2+; Co2+; Zinc; Succinate; CO2; Cytosine; Cu2+; Cu+; Cyanate; O2; L-Glutamate; Cytidine; Decanoate (n-C10:0); Deoxycytidine; D-Lactate; D-Serine; Ethanolamine; Fe2+; Enterochelin; Fe-enterobactin; Formamide; Fumarate; Reduced glutathione; D-Gluconate; D Gluconate; D-Glucuronate; D-Glyceraldehyde; Glycine betaine; Glycolate; Glycogen; Glycerol; Guanine; Hydrogen sulfide; 3-hydroxycinnamic acid; Hexanesulfonate; L-Histidine; 4-Hydroxyphenylacetate; 3-(3-hydroxy-phenyl)propionate; Taurine; Isobutyrate; Myo-Inositol; L-Lactate; D-Malate; Maltoheptaose; Maltopentaose; Two linked disacharide pentapeptide murein units (uncrosslinked, middle of chain); Two disacharide linked murein units, pentapeptide crosslinked tetrapeptide (A2pm->D-ala) (middle of chain); Three disacharide linked murein units (pentapeptide crosslinked tetrapeptide (A2pm->D-ala) tetrapeptide corsslinked tetrapeptide (A2pm->D-ala)) (middle of chain); Two disacharide linked murein units, tetrapeptide corsslinked tetrapeptide (A2pm->D-ala) (middle of chain); Three disacharide linked murein units (tetrapeptide crosslinked tetrapeptide (A2pm->D-ala) & tetrapeptide corsslinked tetrapeptide (A2pm->D-ala)) (middle of chain); Two linked disacharide pentapeptide and tetrapeptide murein units (uncrosslinked, middle of chain); Two linked disacharide tetrapeptide murein units (uncrosslinked, middle of chain); Two linked disacharide tetrapeptide and tripeptide murein units (uncrosslinked, middle of chain); Two linked disacharide pentapeptide and tripeptide murein units (uncrosslinked, middle of chain); D-Mannitol; Molybdate; NMN; Nitrite; N Ribosylnicotinamide C11H15N2O5; Nitrate; Uridine; Undecaprenyl diphosphate galactose-rhamnose-mannose-abequose-acetyl; Octanoate (n-C8:0); Phthiocerol dimycocerosate A (Mtb); (R)-Pantothenate; Propionate (n-C3:0); Phenylpropanoate; Putrescine; Pyridoxine; Sulfate; Urate; Ribitol; Urea; D-Ribose; Shikimate; Sulfur; Sucrose; D-tartrate; Thiamin; Thymidine; Thymine; Trehalose; Xanthine.

Boundary reactions, cytosol, leaves the system: Bis-molybdopterin guanine dinucleotide; Siroheme.